Carbon fixation in photosynthetic organisms - Corynebacterium ulcerans BR-AD22
KEGG pathway cul00710
Organism: Corynebacterium ulcerans BR-AD22 (Prokaryotes > Bacteria > Actinomycetota > Corynebacterium)
The steps and any description are KEGG's general ones. This genome's genes are matched to them by orthology.
Class: Metabolism > Energy metabolism

[CAM (Crassulacean acid metabolism), dark (module M00168, complete in this genome)]
Step 1: Phosphoenolpyruvate + CO2 => Oxaloacetate. Orthophosphate + Oxaloacetate <=> H2O + Phosphoenolpyruvate + CO2 (R00345, EC 4.1.1.31). Catalysed by phosphoenolpyruvate carboxylase: ppc (CULC22_01219).
Step 2: Oxaloacetate => (S)-Malate. (S)-Malate + NAD+ <=> Oxaloacetate + NADH + H+ (R00342, EC 1.1.1.37). Catalysed by malate dehydrogenase: mdh (CULC22_01752).

[Reductive pentose phosphate cycle (Calvin cycle) (module M00165, partly present)]
Step 1: CO2 + D-Ribulose 1,5-bisphosphate => 3-Phospho-D-glycerate. Reaction R00024. No gene is listed for this step.
Step 2: 3-Phospho-D-glycerate => 3-Phospho-D-glyceroyl phosphate. ATP + 3-Phospho-D-glycerate <=> ADP + 3-Phospho-D-glyceroyl phosphate (R01512, EC 2.7.2.3). Catalysed by phosphoglycerate kinase: pgk (CULC22_01221).
Step 3: 3-Phospho-D-glyceroyl phosphate => D-Glyceraldehyde 3-phosphate. D-Glyceraldehyde 3-phosphate + Orthophosphate + NAD+ <=> 3-Phospho-D-glyceroyl phosphate + NADH + H+ (R01061, EC 1.2.1.12). Catalysed by glyceraldehyde 3-phosphate dehydrogenase (phosphorylating): gapB (CULC22_00749), gapA (CULC22_01222).
Step 4: D-Glyceraldehyde 3-phosphate <=> Glycerone phosphate (R01015, EC 5.3.1.1). Catalysed by triosephosphate isomerase (TIM): tpi (CULC22_01220).
Step 5: D-Glyceraldehyde 3-phosphate + Glycerone phosphate => D-Fructose 1,6-bisphosphate. D-Fructose 1,6-bisphosphate <=> Glycerone phosphate + D-Glyceraldehyde 3-phosphate (R01068, EC 4.1.2.13). Catalysed by fructose-bisphosphate aldolase, class II: fba (CULC22_02095).
Step 6: D-Fructose 1,6-bisphosphate => D-Fructose 6-phosphate. D-Fructose 1,6-bisphosphate + H2O <=> D-Fructose 6-phosphate + Orthophosphate (R00762, EC 3.1.3.11). Catalysed by fructose-1,6-bisphosphatase II: glpX (CULC22_00796).
Step 7: D-Fructose 6-phosphate + D-Glyceraldehyde 3-phosphate <=> D-Erythrose 4-phosphate + D-Xylulose 5-phosphate (R01067, EC 2.2.1.1). Catalysed by transketolase: tkt (CULC22_01213).
Step 8: D-Erythrose 4-phosphate + Glycerone phosphate => Sedoheptulose 1,7-bisphosphate. Sedoheptulose 1,7-bisphosphate <=> Glycerone phosphate + D-Erythrose 4-phosphate (R01829, EC 4.1.2.13). Catalysed by fructose-bisphosphate aldolase, class II: fba.
Step 9: From the product of step 7: D-Erythrose 4-phosphate + D-Fructose 6-phosphate => Sedoheptulose 7-phosphate + D-Glyceraldehyde 3-phosphate. Sedoheptulose 7-phosphate + D-Glyceraldehyde 3-phosphate <=> D-Erythrose 4-phosphate + D-Fructose 6-phosphate (R08575, EC 2.2.1.2). Catalysed by transaldolase: tal (CULC22_01214).
Step 10: From the product of step 8: Sedoheptulose 1,7-bisphosphate => Sedoheptulose 7-phosphate. Reaction R01845. No gene is listed for this step.
Step 11: Sedoheptulose 7-phosphate + D-Glyceraldehyde 3-phosphate <=> D-Ribose 5-phosphate + D-Xylulose 5-phosphate (R01641, EC 2.2.1.1). Catalysed by transketolase: tkt.
Step 12: D-Ribose 5-phosphate <=> D-Ribulose 5-phosphate (R01056, EC 5.3.1.6). Catalysed by ribose 5-phosphate isomerase B: rpi (CULC22_01763).
Step 13: From the product of step 11: D-Xylulose 5-phosphate => D-Ribulose 5-phosphate. D-Ribulose 5-phosphate <=> D-Xylulose 5-phosphate (R01529, EC 5.1.3.1). Catalysed by ribulose-phosphate 3-epimerase: rpe (CULC22_01232).
Step 14: D-Ribulose 5-phosphate => D-Ribulose 1,5-bisphosphate. Reaction R01523. No gene is listed for this step.

[Modules complete in this genome]
* CAM (Crassulacean acid metabolism), dark (M00168)
